One subsystem of KBase model GCF_001050475.1, a genome-scale metabolic model of Companilactobacillus ginsenosidimutans: 9 reactions and 5 genes.
The model file names no subsystems; reactions are grouped by the subsystem or pathway that their identifiers have in BiGG, VMH, KEGG or MetaCyc, so a group may be only a fragment of its pathway.

1. D-ribulose 5-phosphate formate-lyase (L-3,4-dihydroxybutan-2-one 4-phosphate-forming), EC 4.1.99.12
   D-Ribulose5-phosphate => Formate + H+ + 3-4-dihydroxy-2-butanone4-phosphate  (cytosol)
   Genes: ABM34_RS10180

2. 5-amino-6-(D-ribitylamino)uracil butanedionetransferase, EC 2.5.1.78
   4--1-D-Ribitylamino-5-aminouracil + 3-4-dihydroxy-2-butanone4-phosphate <=> 2 H2O + Phosphate + H+ + 6-7-Dimethyl-8--1-D-ribityllumazine  (cytosol)
   Genes: ABM34_RS10185

3. 6,7-Dimethyl-8-(1-D-ribityl)lumazine:6,7-dimethyl-8-(1-D-ribityl)lumazine 2,3-butanediyltransferase, EC 2.5.1.9
   H+ + 2 6-7-Dimethyl-8--1-D-ribityllumazine => Riboflavin + 4--1-D-Ribitylamino-5-aminouracil  (cytosol)
   Genes: ABM34_RS10175

4. ATP:riboflavin 5'-phosphotransferase, EC 2.7.1.26
   ATP + Riboflavin <=> ADP + FMN + H+  (cytosol)
   Genes: ABM34_RS03180

5. ATP:FMN adenylyltransferase, EC 2.7.7.2
   ATP + FMN => PPi + FAD  (cytosol)
   Genes: ABM34_RS03180

6. GTP 7,8-8,9-dihydrolase (diphosphate-forming), EC 3.5.4.25
   3 H2O + GTP => PPi + Formate + 3 H+ + 2,5-Diamino-6-(5'-phosphoribosylamino)-4-pyrimidineone  (cytosol)
   Genes: ABM34_RS10180

7. 2,5-Diamino-6-hydroxy-4-(5-phosphoribosylamino)-pyrimidine 2-aminohydrolase, EC 3.5.4.26
   H2O + H+ + 2,5-Diamino-6-(5'-phosphoribosylamino)-4-pyrimidineone => NH3 + 5-Amino-6--5-phosphoribosylaminouracil  (cytosol)
   Genes: ABM34_RS10170

8. 5-amino-6-(5-phosphoribitylamino)uracil:NADP+ 1'-oxidoreductase, EC 1.1.1.193
   NADP + 5-Amino-6--5-phosphoribitylaminouracil <=> NADPH + H+ + 5-Amino-6--5-phosphoribosylaminouracil  (cytosol)
   Genes: ABM34_RS10170

9. pyrimidine phosphatase, EC 3.1.3.-, 3.1.3.104
   H2O + 5-Amino-6--5-phosphoribitylaminouracil => Phosphate + 4--1-D-Ribitylamino-5-aminouracil  (cytosol)

Genes: ABM34_RS10180, ABM34_RS03180, ABM34_RS10185, ABM34_RS10175, ABM34_RS10170

Subsystem: Riboflavin metabolism